One subsystem of GCA_002925905.1 (dienerlab/2026_strain_course), a genome-scale metabolic model of an organism or community that the file does not name: 19 reactions and 12 genes.

- H2O + O2 + Tryptamine -> NH3 + H2O2 + Indoleacetaldehyde in the cytosol. Tryptamine:oxygen oxidoreductase(deaminating)(flavin-containing) (EC 1.4.3.21, 1.4.3.4), encoded by PRDB01000002_1_4 or PRDB01000002_1_589 or PRDB01000002_1_98 or PRDB01000009_1_84.
- H2O + O2 + Tyramine -> NH3 + H2O2 + 4-Hydroxyphenylacetaldehyde in the cytosol. Tyramine:oxygen oxidoreductase(deaminating)(flavin-containing) (EC 1.4.3.21, 1.4.3.4), encoded by PRDB01000002_1_4 or PRDB01000002_1_589 or PRDB01000002_1_98 or PRDB01000009_1_84.
- H2O + NAD + 4-Hydroxyphenylacetaldehyde <-> 2 H+ + NADH + 4-Hydroxyphenylacetate in the cytosol. 4-Hydroxyphenylacetaldehyde:NAD+ oxidoreductase (EC 1.2.1.5), encoded by PRDB01000001_1_1227 or PRDB01000001_1_880 or PRDB01000002_1_49 or PRDB01000006_1_224 or PRDB01000007_1_26 or PRDB01000007_1_75 or PRDB01000008_1_181 or PRDB01000011_1_191.
- H2O + O2 + Aminoacetone -> NH3 + H2O2 + 2-Oxopropanal in the cytosol. Aminoacetone:oxygen oxidoreductase(deaminating)(flavin-containing) (EC 1.4.3.21, 1.4.3.4), encoded by PRDB01000002_1_4 or PRDB01000002_1_589 or PRDB01000002_1_98 or PRDB01000009_1_84.
- H2O + O2 + Arterenol -> NH3 + H2O2 + 3,4-Dihydroxymandelaldehyde in the cytosol. 4-[(1R)-2-Amino-1-hydroxyethyl]-1,2-benzenediol:oxygen oxidoreductase(deaminating)(flavin-containing) (EC 1.4.3.21, 1.4.3.4), encoded by PRDB01000002_1_4 or PRDB01000002_1_589 or PRDB01000002_1_98 or PRDB01000009_1_84.
- H2O + O2 + Phenethylamine -> NH3 + H2O2 + alpha-Tolualdehyde in the cytosol. Phenethylamine:oxygen oxidoreductase (deaminating) (EC 1.4.3.21, 1.4.3.4), encoded by PRDB01000002_1_4 or PRDB01000002_1_589 or PRDB01000002_1_98 or PRDB01000009_1_84.
- H2O + O2 + Serotonin -> NH3 + H2O2 + 5-Hydroxyindoleacetaldehyde in the cytosol. 5-Hydroxytryptamine:oxygen oxidoreductase(deaminating)(flavin-containing) (EC 1.4.3.21, 1.4.3.4), encoded by PRDB01000002_1_4 or PRDB01000002_1_589 or PRDB01000002_1_98 or PRDB01000009_1_84.
- H2O + O2 + L-Adrenaline -> H2O2 + 3,4-Dihydroxymandelaldehyde + Methanamine in the cytosol. 4-[(1R)-1-Hydroxy-2-(methylamino)ethyl]-1,2-benzenediol:oxygen oxidoreductase(deaminating)(flavin-containing) (EC 1.4.3.21, 1.4.3.4), encoded by PRDB01000002_1_4 or PRDB01000002_1_589 or PRDB01000002_1_98 or PRDB01000009_1_84.
- H2O + O2 + N-Acetylputrescine -> NH3 + H2O2 + N4-Acetylaminobutanal in the cytosol. N-Acetylputrescine:oxygen oxidoreductase(deaminating)(flavin-containing) (EC 1.4.3.21, 1.4.3.4), encoded by PRDB01000002_1_4 or PRDB01000002_1_589 or PRDB01000002_1_98 or PRDB01000009_1_84.
- H2O + O2 + Dopamine -> NH3 + H2O2 + Protocatechuatealdehyde in the cytosol. 4-(2-Aminoethyl)-1,2-benzenediol:oxygen oxidoreductase(deaminating)(flavin-containing) (EC 1.4.3.21, 1.4.3.4), encoded by PRDB01000002_1_4 or PRDB01000002_1_589 or PRDB01000002_1_98 or PRDB01000009_1_84.
- H2O + O2 + 3-Methylhistamine -> NH3 + H2O2 + Methylimidazoleacetaldehyde in the cytosol. N-Methylhistamine:oxygen oxidoreductase (deaminating) (copper-containing) (EC 1.4.3.21, 1.4.3.4), encoded by PRDB01000002_1_4 or PRDB01000002_1_589 or PRDB01000002_1_98 or PRDB01000009_1_84.
- H2O + O2 + 3-Methoxytyramine -> NH3 + H2O2 + 3-Methoxy-4-hydroxyphenylacetaldehyde in the cytosol. 3-Methoxytyramine:oxygen oxidoreductase (deaminating) (copper-containing) (EC 1.4.3.21, 1.4.3.4), encoded by PRDB01000002_1_4 or PRDB01000002_1_589 or PRDB01000002_1_98 or PRDB01000009_1_84.
- H2O + O2 + L-Normetanephrine -> NH3 + H2O2 + 3-Methoxy-4-hydroxyphenylglycolaldehyde in the cytosol. L-Normetanephrine:oxygen oxidoreductase (deaminating) (copper-containing) (EC 1.4.3.21, 1.4.3.4), encoded by PRDB01000002_1_4 or PRDB01000002_1_589 or PRDB01000002_1_98 or PRDB01000009_1_84.
- H2O + O2 + L-Metanephrine -> H2O2 + Methanamine + 3-Methoxy-4-hydroxyphenylglycolaldehyde in the cytosol. L-Metanephrine:oxygen oxidoreductase (deaminating) (flavin-containing) (EC 1.4.3.21, 1.4.3.4), encoded by PRDB01000002_1_4 or PRDB01000002_1_589 or PRDB01000002_1_98 or PRDB01000009_1_84.
- O2 + 3-Hydroxykynurenamine -> NH3 + H2O2 + Quinoline-4,8-diol in the cytosol. 3-Hydroxykynurenamine:oxygen oxidoreductase(deaminating)(flavin-containing) (EC 1.4.3.21, 1.4.3.4), encoded by PRDB01000002_1_4 or PRDB01000002_1_589 or PRDB01000002_1_98 or PRDB01000009_1_84.
- O2 + 5-Hydroxykynurenamine -> NH3 + H2O2 + Quinoline-4,6-diol in the cytosol. 5-Hydroxykynurenamine:oxygen oxidoreductase(deaminating)(flavin-containing) (EC 1.4.3.21, 1.4.3.4), encoded by PRDB01000002_1_4 or PRDB01000002_1_589 or PRDB01000002_1_98 or PRDB01000009_1_84.
- H2O + O2 + Didemethylcitalopram -> NH3 + H2O2 + Citalopram aldehyde in the cytosol. didemethylcitalopram:oxygen oxidoreductase(deaminating)(flavin-containing) (EC 1.4.3.21, 1.4.3.4), encoded by PRDB01000002_1_4 or PRDB01000002_1_589 or PRDB01000002_1_98 or PRDB01000009_1_84.
- H2O + O2 + Citalopram -> H2O2 + Citalopram aldehyde + (CH3)2NH in the cytosol. Citalopram:oxygen oxidoreductase(deaminating)(flavin-containing) (EC 1.4.3.21, 1.4.3.4), encoded by PRDB01000002_1_4 or PRDB01000002_1_589 or PRDB01000002_1_98 or PRDB01000009_1_84.
- H2O + O2 + Demethylcitalopram -> H2O2 + Methanamine + Citalopram aldehyde in the cytosol. Demethylcitalopram:oxygen oxidoreductase(deaminating)(flavin-containing) (EC 1.4.3.21, 1.4.3.4), encoded by PRDB01000002_1_4 or PRDB01000002_1_589 or PRDB01000002_1_98 or PRDB01000009_1_84.

Subsystem: TYR-DEG-4HPAC